One subsystem of Path2Models BMID000000140912, a genome-scale metabolic model of Dictyoglomus thermophilum (strain ATCC 35947 / DSM 3960 / H-6-12): 14 reactions and 17 genes.
The model assigns no subsystems; reactions are grouped by the KEGG pathway of their KEGG reaction, so a group may be only a fragment of its pathway. Arrows are two-way because the pipeline did not curate directions.

reaction | equation | compartment | EC | gene rule | PMID
pyruvate:pyruvate acetaldehydetransferase (decarboxylating) | H(+) + 2 pyruvate <-> CO(2) + 2-acetyllactate | intracellular | 2.2.1.6, 4.1.3.18 | DICTH_1060 or DICTH_1061 or MetaCyc_GHF9_1053_MONOMER or MetaCyc_GHF9_1054_MONOMER | -
2,3-Dihydroxy-3-methylbutanoate:NADP+ oxidoreductase (isomerizing) | H(+) + 2-acetyllactate + NADPH <-> NADP(+) + 2,3-dihydroxy-3-methylbutanoate | intracellular | 1.1.1.86 | DICTH_1062 or MetaCyc_GHF9_1055_MONOMER | -
2,3-Dihydroxy-3-methylbutanoate hydro-lyase | 2,3-dihydroxy-3-methylbutanoate <-> H2O + 3-methyl-2-oxobutanoate | intracellular | 4.2.1.9 | DICTH_1644 or MetaCyc_GHF9_1629_MONOMER | -
L-Valine:2-oxoglutarate aminotransferase | 3-methyl-2-oxobutanoate + L-glutamate <-> L-valine zwitterion + 2-oxoglutarate | intracellular | 2.6.1.42, 2.6.1.6 | DICTH_1250 or MetaCyc_GHF9_1238_MONOMER | -
N-[(R)-4'-Phosphopantothenoyl]-L-cysteine carboxy-lyase | H(+) + N-[(R)-4-phosphonatopantothenoyl]-L-cysteinate <-> CO(2) + D-pantetheine 4'-phosphate | intracellular | 4.1.1.36 | - | -
ATP:pantothenate 4'-phosphotransferase | H(+) + D-pantetheine 4'-phosphate + ADP <-> pantetheine + ATP | intracellular | 2.7.1.33, 2.7.1.34 | DICTH_1095 | -
ATP:pantetheine-4'-phosphate adenylyltransferase | H(+) + ATP + D-pantetheine 4'-phosphate <-> diphosphate(3-) + 3'-dephospho-CoA(2-) | intracellular | 2.7.7.3 | DICTH_1014 or MetaCyc_GHF9_1007_MONOMER | -
ATP:dephospho-CoA 3'-phosphotransferase | H(+) + CoA + ADP <-> ATP + 3'-dephospho-CoA(2-) | intracellular | 2.7.1.24 | DICTH_0730 or MetaCyc_GHF9_723_MONOMER | -
Dephospho-CoA nucleotidohydrolase | H2O + 3'-dephospho-CoA(2-) <-> 2 H(+) + AMP + D-pantetheine 4'-phosphate | intracellular | 3.6.1.9 | DICTH_1014 | -
[Acyl-carrier-protein] 4'-pantetheine-phosphohydrolase | H2O + holo-[acyl-carrier protein] <-> apo-[acyl-carrier protein] + D-pantetheine 4'-phosphate | intracellular | 3.1.4.14 | - | -
CoA:apo-[acyl-carrier-protein] pantetheinephosphotransferase | CoA + apo-[acyl-carrier protein] <-> adenosine 3',5'-bisphosphate + holo-[acyl-carrier protein] | intracellular | 2.7.8.-, 2.7.8.7 | DICTH_0878 or MetaCyc_GHF9_871_MONOMER | -
(R)-4'-Phosphopantothenate:L-cysteine ligase | (R)-4'-phosphopantothenate + L-cysteine zwitterion + CTP(3-) <-> H(+) + diphosphate(3-) + CMP + N-[(R)-4-phosphonatopantothenoyl]-L-cysteinate | intracellular | 6.3.2.5 | - | -
ATP:pantothenate 4'-phosphotransferase | H(+) + N-[(R)-4-phosphonatopantothenoyl]-L-cysteinate + ADP <-> ATP + N-[(R)-pantothenoyl]-L-cysteinate | intracellular | 2.7.1.33 | DICTH_1095 | -
ATP:pantothenate 4'-phosphotransferase | H(+) + (R)-4'-phosphopantothenate + ADP <-> ATP + (R)-pantothenate | intracellular | 2.7.1.33 | DICTH_1095 | -

Genes: DICTH_1250, MetaCyc_GHF9_1238_MONOMER, DICTH_1644, MetaCyc_GHF9_1629_MONOMER, DICTH_1060, DICTH_1061, MetaCyc_GHF9_1053_MONOMER, MetaCyc_GHF9_1054_MONOMER, DICTH_0730, MetaCyc_GHF9_723_MONOMER, DICTH_0878, MetaCyc_GHF9_871_MONOMER, DICTH_1095, DICTH_1062, MetaCyc_GHF9_1055_MONOMER, DICTH_1014, MetaCyc_GHF9_1007_MONOMER

Subsystem: Pantothenate and CoA biosynthesis